1950516.0 (lanl/friendlyNets): Purine metabolism
Organism: Bacteroidales bacterium UBA3764
53 reactions and 32 genes.
The model file names no subsystems; reactions are grouped by the subsystem or pathway that their identifiers have in BiGG, VMH, KEGG or MetaCyc, so a group may be only a fragment of its pathway.

- XTP + H2O => XMP + PPi + 2 H+ in the cytosol. XTP pyrophosphohydrolase (EC 3.6.1.-, 3.6.1.19, 3.6.1.66), encoded by MDA3824083.1.
- H2O + ATP + L-Glutamine + XMP => PPi + AMP + L-Glutamate + 3 H+ + GMP in the cytosol. Xanthosine-5'-phosphate:L-glutamine amido-ligase (AMP-forming) (EC 6.3.5.2), encoded by MDA3822037.1 or MDA3822899.1 or MDA3822037.1 or MDA3822899.1.
- GMP + H2O => Guanosine + Phosphate in the cytosol. Guanosine 5'-monophosphate phosphohydrolase (EC 3.1.3.5), encoded by MDA3823972.1 or MDA3823468.1.
- Phosphate + Guanosine <=> Guanine + Ribose 1-phosphate in the cytosol. guanosine:phosphate alpha-D-ribosyltransferase (EC 2.4.2.1, 2.4.2.15), encoded by MDA3821671.1.
- PRPP + Guanine => PPi + H+ + GMP in the cytosol. GMP:diphosphate 5-phospho-alpha-D-ribosyltransferase (EC 2.4.2.22, 2.4.2.7, 2.4.2.8), encoded by MDA3822786.1.
- ATP + H+ + GMP => ADP + GDP in the cytosol. ATP:GMP phosphotransferase (EC 2.7.4.8), no gene assigned.
- Phosphate + Deoxyguanosine <=> Guanine + deoxyribose-1-phosphate in the cytosol. Deoxyguanosine:orthophosphate ribosyltransferase (EC 2.4.2.1, 2.4.2.4), encoded by MDA3821671.1.
- H2O + Guanosine <=> D-Ribose + Guanine in the cytosol. Guanosine ribohydrolase (EC 3.2.2.1, 3.2.2.8), encoded by MDA3822269.1.
- Xanthosine + H2O <=> D-Ribose + XAN in the cytosol. Xanthosine ribohydrolase (EC 3.2.2.1, 3.2.2.8), encoded by MDA3822269.1.
- H2O + Inosine <=> D-Ribose + HYXN in the cytosol. Inosine ribohydrolase (EC 3.2.2.1, 3.2.2.2, 3.2.2.8), encoded by MDA3822269.1.
- PRPP + HYXN => IMP + PPi + H+ in the cytosol. IMP:diphosphate phospho-D-ribosyltransferase (EC 2.4.2.8), encoded by MDA3822786.1.
- GTP + L-Aspartate + IMP => Adenylosuccinate + Phosphate + GDP + 2 H+ in the cytosol. IMP:L-aspartate ligase (GDP-forming) (EC 6.3.4.4), encoded by MDA3822225.1.
- H2O + IMP => Phosphate + Inosine in the cytosol. Inosine 5'-monophosphate phosphohydrolase (EC 3.1.3.5, 3.1.3.99), encoded by MDA3823972.1 or MDA3823468.1.
- Phosphate + Inosine <=> Ribose 1-phosphate + HYXN in the cytosol. inosine:phosphate alpha-D-ribosyltransferase (EC 2.4.2.1, 2.4.2.15), encoded by MDA3821671.1.
- Phosphate + Deoxyinosine <=> HYXN + deoxyribose-1-phosphate in the cytosol. Deoxyinosine:orthophosphate ribosyltransferase (EC 2.4.2.1, 2.4.2.4), encoded by MDA3821671.1.
- Phosphate + Deoxyadenosine <=> deoxyribose-1-phosphate + Adenine in the cytosol. Deoxyadenosine:orthophosphate ribosyltransferase (EC 2.4.2.1), encoded by MDA3821671.1.
- Adenine + H2O + H+ => NH3 + HYXN in the cytosol. Adenine aminohydrolase (EC 3.5.4.2), encoded by MDA3822086.1.
- H2O + AMP <=> ribose-5-phosphate + Adenine in the cytosol. AMP phosphoribohydrolase (EC 3.2.2.4), encoded by MDA3823415.1.
- Phosphate + Adenosine <=> Adenine + Ribose 1-phosphate in the cytosol. Adenosine:phosphate alpha-D-ribosyltransferase (EC 2.4.2.1), encoded by MDA3821671.1.
- Phosphate + Xanthosine <=> XAN + Ribose 1-phosphate in the cytosol. Xanthosine:orthophosphate ribosyltransferase (EC 2.4.2.-, 2.4.2.1), encoded by MDA3821671.1.
- H2O + IMP <=> FAICAR in the cytosol. IMP 1,2-hydrolase (decyclizing) (EC 2.1.2.3, 3.5.4.10), encoded by MDA3822959.1 or MDA3821642.1.
- AICAR + 10-Formyltetrahydrofolate <=> Tetrahydrofolate + FAICAR in the cytosol. 10-Formyltetrahydrofolate:5'-phosphoribosyl-5-amino-4-imidazolecarboxamide formyltransferase (EC 2.1.2.3), encoded by MDA3821642.1.
- 10-Formyltetrahydrofolate + GAR <=> H+ + Tetrahydrofolate + N-Formyl-GAR in the cytosol. 10-Formyltetrahydrofolate:5'-phosphoribosylglycinamide formyltransferase (EC 2.1.2.2), encoded by MDA3823298.1.
- H2O + ATP + L-Glutamine + N-Formyl-GAR => ADP + Phosphate + L-Glutamate + H+ + 5'-Phosphoribosylformylglycinamidine in the cytosol. 5'-Phosphoribosylformylglycinamide:L-glutamine amido-ligase (ADP-forming) (EC 6.3.5.3), encoded by (MDA3821699.1 or MDA3821886.1) and MDA3821699.1.
- 5'-Phosphoribosylformylglycinamidine + ATP => AIR + ADP + Phosphate + H+ in the cytosol. 2-(Formamido)-N1-(5-phosphoribosyl)acetamidine cyclo-ligase (ADP-forming) (EC 6.3.3.1), encoded by MDA3823139.1.
- H2O + XMP => Phosphate + Xanthosine in the cytosol. Xanthosine 5'-phosphate phosphohydrolase (EC 3.1.3.5), encoded by MDA3823972.1 or MDA3823468.1.
- Guanosine 3',5'-bis(diphosphate) + H2O => PPi + GDP in the cytosol. guanosine-3',5'-bis(diphosphate) 3'-diphosphohydrolase (EC 3.1.7.2), encoded by MDA3821890.1 or MDA3823186.1.
- ITP + H2O => PPi + 2 H+ + IMP in the cytosol. Inosine 5'-triphosphate pyrophosphohydrolase (EC 3.6.1.-, 3.6.1.19, 3.6.1.8), encoded by MDA3824083.1.
- ATP + AMP + H+ <=> 2 ADP in the cytosol. ATP:AMP phosphotransferase (EC 2.7.4.3), encoded by MDA3822785.1.
- dGTP + Pyruvate <=> dGDP + Phosphoenolpyruvate + H+ in the cytosol. dGTP:pyruvate 2-O-phosphotransferase (EC 2.7.1.40), encoded by MDA3821695.1.
- Pyruvate + dATP <=> Phosphoenolpyruvate + H+ + dADP in the cytosol. dATP:pyruvate 2-O-phosphotransferase (EC 2.7.1.40), encoded by MDA3821695.1.
- ATP + H+ + dAMP <=> ADP + dADP in the cytosol. ATP:dAMP phosphotransferase (EC 2.7.4.11, 2.7.4.3), encoded by MDA3822785.1.
- H2O + L-Glutamine + PRPP => 5-Phosphoribosylamine + PPi + L-Glutamate + H+ in the cytosol. 5-phosphoribosylamine:diphosphate phospho-alpha-D-ribosyltransferase (glutamate-amidating) (EC 2.4.2.14), encoded by MDA3821429.1 or MDA3824214.1.
- ATP + Glycine + 5-Phosphoribosylamine => ADP + Phosphate + H+ + GAR in the cytosol. 5-Phospho-D-ribosylamine:glycine ligase (ADP-forming) (EC 6.3.4.13), encoded by MDA3822183.1.
- H2O + AMP => Phosphate + Adenosine in the cytosol. Adenosine 5'-monophosphate phosphohydrolase (EC 3.1.3.5), encoded by MDA3823972.1.
- 5-phosphoribosyl-5-carboxyaminoimidazole <=> 5'-Phosphoribosyl-4-carboxy-5-aminoimidazole in the cytosol. 5-carboxyamino-1-(5-phospho-D-ribosyl)imidazole carboxymutase (EC 5.4.99.18), encoded by MDA3822787.1.
- 5'-Phosphoribosyl-4-carboxy-5-aminoimidazole + ATP + L-Aspartate => SAICAR + ADP + Phosphate + H+ in the cytosol. 1-(5-Phosphoribosyl)-5-amino-4-carboxyimidazole:L-aspartate ligase (ADP-forming) (EC 6.3.2.6), encoded by MDA3821585.1.
- ATP + Sulfate => PPi + APS in the cytosol. ATP:sulfate adenylyltransferase (EC 2.7.7.4), encoded by MDA3821986.1 or MDA3821987.1.
- Pyruvate + GTP => GDP + Phosphoenolpyruvate + H+ in the cytosol. GTP:pyruvate 2-O-phosphotransferase (EC 2.7.1.40), encoded by MDA3821695.1.
- ATP + GTP => Guanosine 5'-triphosphate,3'-diphosphate + AMP + 2 H+ in the cytosol. ATP:GTP 3'-diphosphotransferase (EC 2.7.6.5), encoded by MDA3821890.1 or MDA3823186.1.
- ATP => cAMP + PPi + H+ in the cytosol. ATP diphosphate-lyase (cyclizing; 3',5'-cyclic-AMP-forming) (EC 4.6.1.1), encoded by MDA3823155.1.
- H2O + dGTP => PPi + 2 H+ + dGMP in the cytosol. 2'-Deoxyguanosine 5'-triphosphate diphosphohydrolase (EC 3.6.1.-, 3.6.1.19), encoded by MDA3821588.1.
- dGMP + H2O => Deoxyguanosine + Phosphate in the cytosol. 2'-Deoxyguanosine 5'-monophosphate phosphohydrolase (EC 3.1.3.5), encoded by MDA3823972.1 or MDA3823468.1.
- ATP + Deoxyguanosine => ADP + H+ + dGMP in the cytosol. ATP:deoxyguanosine 5'-phosphotransferase (EC 2.7.1.113), encoded by MDA3822944.1 and MDA3822944.1.
- ATP + H+ + dGMP => ADP + dGDP in the cytosol. ATP:(d)GMP phosphotransferase (EC 2.7.4.12, 2.7.4.8), no gene assigned.
- H2O + GTP => PPi + 2 H+ + GMP in the cytosol. GTP diphosphohydrolase (diphosphate-forming) (EC 3.6.1.19, 3.6.1.8), encoded by MDA3821588.1.
- GDP + trdrd => H2O + dGDP + trdox in the cytosol. 2'-Deoxyguanosine 5'-diphosphate:oxidized-thioredoxin 2'-oxidoreductase (EC 1.17.4.1), encoded by MDA3822921.1.
- H2O + ATP => PPi + AMP + 2 H+ in the cytosol. ATP diphosphohydrolase (diphosphate-forming) (EC 3.6.1.8), encoded by MDA3821588.1.
- dITP + H2O => dIMP + PPi + 2 H+ in the cytosol. 2'-Deoxyinosine-5'-triphosphate pyrophosphohydrolase (EC 3.6.1.-, 3.6.1.19), encoded by MDA3824083.1.
- 5-Hydroxy-2-oxo-4-ureido-2,5-dihydro-1H-imidazole-5-carboxylate => (R)-Allantoin + CO2 in the cytosol. rxn04457, no gene assigned.
- ATP + GDP => ADP + GTP in the cytosol. ATP:GDP phosphotransferase (EC 2.7.4.6), no gene assigned.
- ATP + Deoxyadenosine => dAMP + ADP + H+ in the cytosol. ATP:deoxyadenosine 5'-phosphotransferase (EC 2.7.1.76), encoded by MDA3822944.1 and MDA3822944.1.
- H2O + dAMP => Phosphate + Deoxyadenosine in the cytosol. 2'-Deoxyadenosine 5'-monophosphate phosphohydrolase (EC 3.1.3.5), encoded by MDA3823972.1 or MDA3823468.1.